Amino sugar and nucleotide sugar metabolism in Lactobacillus acidophilus
Subsystem of Lactobacillus acidophilus strain MN-BM-F01 (Tjmoutinho/Lactobacillus), a genome-scale metabolic model of Lactobacillus acidophilus. It holds 12 reactions and 10 genes.
The model file names no subsystems; reactions are grouped by the subsystem or pathway that their identifiers have in BiGG, VMH, KEGG or MetaCyc, so a group may be only a fragment of its pathway.

- CDPparatose ⇌ CDPtyvelose in the cytosol. CDP-3,6-dideoxy-D-glucose 2-epimerase (EC 5.1.3.10), encoded by 1579__SBML_DOT!SBML_DOT__peg_._512.
- H2O + N-Acetyl-D-glucosamine 6-phosphate ⇌ Acetate + D-Glucosamine phosphate in the cytosol. N-Acetyl-D-glucosamine-6-phosphate amidohydrolase (EC 3.5.1.25), encoded by 1579__SBML_DOT!SBML_DOT__peg_._185.
- H2O + D-Glucosamine phosphate → NH3 + D-fructose-6-phosphate in the cytosol. D-glucosamine-6-phosphate aminohydrolase (ketol isomerizing) (EC 3.5.99.6), encoded by 1579__SBML_DOT!SBML_DOT__peg_._2015.
- D-Glucosamine1-phosphate ⇌ D-Glucosamine phosphate in the cytosol. D-Glucosamine 1-phosphate 1,6-phosphomutase (EC 5.4.2.10), encoded by 1579__SBML_DOT!SBML_DOT__peg_._621.
- NADP + UDP-MurNAc ⇌ NADPH + H+ + UDP-N-acetylglucosamine enolpyruvate in the cytosol. UDP-N-acetylmuramate:NADP+ oxidoreductase (EC 1.1.1.158, 1.3.1.98), encoded by 1579__SBML_DOT!SBML_DOT__peg_._614.
- UDP-N-acetylglucosamine + Phosphoenolpyruvate ⇌ Phosphate + UDP-N-acetylglucosamine enolpyruvate in the cytosol. Phosphoenolpyruvate:UDP-N-acetyl-D-glucosamine 1-carboxyvinyl-transferase (EC 2.5.1.7), encoded by 1579__SBML_DOT!SBML_DOT__peg_._327.
- Acetyl-CoA + D-Glucosamine1-phosphate → CoA + H+ + N-Acetyl-D-glucosamine1-phosphate in the cytosol. Acetyl-CoA:D-glucosamine-1-phosphate N-acetyltransferase (EC 2.3.1.157), encoded by 1579__SBML_DOT!SBML_DOT__peg_._320 and 1579__SBML_DOT!SBML_DOT__peg_._320.
- UTP + N-Acetyl-D-glucosamine1-phosphate ⇌ PPi + UDP-N-acetylglucosamine in the cytosol. UTP:N-acetyl-alpha-D-glucosamine-1-phosphate uridylyltransferase (EC 2.7.7.23), encoded by 1579__SBML_DOT!SBML_DOT__peg_._320 and 1579__SBML_DOT!SBML_DOT__peg_._320.
- H2O + UDP-N-acetylglucosamine → UDP + N-Acetyl-D-mannosamine in the cytosol. UDP-N-acetyl-D-glucosamine 2-epimerase (EC 3.2.1.183, 5.1.3.14), encoded by 1579__SBML_DOT!SBML_DOT__peg_._512.
- UDP-N-acetylglucosamine ⇌ UDP-N-acetyl-D-galactosamine in the cytosol. UDP-N-acetyl-D-glucosamine 4-epimerase (EC 5.1.3.2, 5.1.3.7), encoded by 1579__SBML_DOT!SBML_DOT__peg_._1690.
- UDP-N-acetylglucosamine ⇌ UDP-N-acetyl-D-mannosamine in the cytosol. UDP-N-acetyl-D-glucosamine 2-epimerase (EC 5.1.3.14), encoded by 1579__SBML_DOT!SBML_DOT__peg_._512.
- ATP + D-Galacturonate ⇌ ADP + H+ + D-Galacturonate 1-phosphate in the cytosol. ATP:D-galacturonate 1-phosphotransferase (EC 2.7.1.44), encoded by 1579__SBML_DOT!SBML_DOT__peg_._476 or 1579__SBML_DOT!SBML_DOT__peg_._477.

Genes: 1579__SBML_DOT!SBML_DOT__peg_._512, 1579__SBML_DOT!SBML_DOT__peg_._1690, 1579__SBML_DOT!SBML_DOT__peg_._185, 1579__SBML_DOT!SBML_DOT__peg_._2015, 1579__SBML_DOT!SBML_DOT__peg_._614, 1579__SBML_DOT!SBML_DOT__peg_._327, 1579__SBML_DOT!SBML_DOT__peg_._320, 1579__SBML_DOT!SBML_DOT__peg_._476, 1579__SBML_DOT!SBML_DOT__peg_._477, 1579__SBML_DOT!SBML_DOT__peg_._621